One subsystem of Dyadobacter_sp_SG02 (AuReMe/HoloInteract), a genome-scale metabolic model of Dyadobacter sp. SG02: 4 reactions and 4 genes.

1. phosphoribosylamine--glycine ligase
   5-phospho-β-D-ribosylamine + ATP + glycine => H+ + ADP + phosphate + N1-(5-phospho-β-D-ribosyl)glycinamide  (cytosol)
   Genes: BMW93_RS29480

2. AIR synthase-related protein
   ATP + 2-(formamido)-N1-(5-phospho-β-D-ribosyl)acetamidine => H+ + ADP + phosphate + 5-amino-1-(5-phospho-β-D-ribosyl)imidazole  (cytosol)
   Genes: BMW93_RS11010

3. phosphoribosylformylglycinamidine synthase
   N2-formyl-N1-(5-phospho-β-D-ribosyl)glycinamide + ATP + L-glutamine + H2O => H+ + L-glutamate + ADP + phosphate + 2-(formamido)-N1-(5-phospho-β-D-ribosyl)acetamidine  (cytosol)
   Genes: BMW93_RS30740

4. amidophosphoribosyltransferase
   5-phospho-β-D-ribosylamine + diphosphate + L-glutamate <=> 5-phospho-α-D-ribose 1-diphosphate + L-glutamine + H2O  (cytosol)
   Genes: BMW93_RS11715

Genes: BMW93_RS11010, BMW93_RS30740, BMW93_RS29480, BMW93_RS11715

Subsystem: superpathway of 5-aminoimidazole ribonucleotide biosynthesis